A KEGG organism pathway
Organism: Gordonia mangrovi (Prokaryotes > Bacteria > Actinomycetota > Gordonia)
The steps and any description are KEGG's general ones. This genome's genes are matched to them by orthology.

Reaction sequence 1:
(1) Pyruvate => (S)-2-Acetolactate. (S)-2-Acetolactate + CO2 <=> 2 Pyruvate (R00226, EC 2.2.1.6). Catalysed by acetolactate synthase I/II/III large subunit: NWF22_01185, NWF22_17355; acetolactate synthase I/III small subunit: ilvN (NWF22_01180).
(2) (S)-2-Acetolactate <=> 3-Hydroxy-3-methyl-2-oxobutanoic acid (R05071, EC 1.1.1.86). Catalysed by ketol-acid reductoisomerase: ilvC (NWF22_01175).
(3) 3-Hydroxy-3-methyl-2-oxobutanoic acid => (R)-2,3-Dihydroxy-3-methylbutanoate. (R)-2,3-Dihydroxy-3-methylbutanoate + NADP+ <=> 3-Hydroxy-3-methyl-2-oxobutanoic acid + NADPH + H+ (R04440, EC 1.1.1.86). Catalysed by ketol-acid reductoisomerase: ilvC.
- Alternative to steps 2-3: (S)-2-Acetolactate => (R)-2,3-Dihydroxy-3-methylbutanoate. (R)-2,3-Dihydroxy-3-methylbutanoate + NADP+ <=> (S)-2-Acetolactate + NADPH + H+ (R04439, EC 1.1.1.86). Catalysed by ketol-acid reductoisomerase: ilvC.
(4) (R)-2,3-Dihydroxy-3-methylbutanoate => 3-Methyl-2-oxobutanoic acid. (R)-2,3-Dihydroxy-3-methylbutanoate <=> 3-Methyl-2-oxobutanoic acid + H2O (R04441, EC 4.2.1.9). Catalysed by dihydroxy-acid dehydratase: ilvD (NWF22_01195), ilvD (NWF22_23125).
(5) 3-Methyl-2-oxobutanoic acid <=> L-Valine. L-Valine + 2-Oxoglutarate <=> 3-Methyl-2-oxobutanoic acid + L-Glutamate (R01214, EC 2.6.1.42). Catalysed by branched-chain amino acid aminotransferase: NWF22_00395.
(6) New starting compound: 2-Oxobutanoate => (S)-2-Aceto-2-hydroxybutanoate. Pyruvate + 2-Oxobutanoate <=> (S)-2-Aceto-2-hydroxybutanoate + CO2 (R08648, EC 2.2.1.6). Catalysed by acetolactate synthase I/II/III large subunit: NWF22_01185, NWF22_17355; acetolactate synthase I/III small subunit: ilvN.
(7) (S)-2-Aceto-2-hydroxybutanoate <=> (R)-3-Hydroxy-3-methyl-2-oxopentanoate (R05069, EC 1.1.1.86). Catalysed by ketol-acid reductoisomerase: ilvC.
(8) (R)-3-Hydroxy-3-methyl-2-oxopentanoate => (R)-2,3-Dihydroxy-3-methylpentanoate. (R)-2,3-Dihydroxy-3-methylpentanoate + NADP+ <=> (R)-3-Hydroxy-3-methyl-2-oxopentanoate + NADPH + H+ (R05068, EC 1.1.1.86). Catalysed by ketol-acid reductoisomerase: ilvC.
(9) (R)-2,3-Dihydroxy-3-methylpentanoate => (S)-3-Methyl-2-oxopentanoic acid. (R)-2,3-Dihydroxy-3-methylpentanoate <=> (S)-3-Methyl-2-oxopentanoic acid + H2O (R05070, EC 4.2.1.9). Catalysed by dihydroxy-acid dehydratase: ilvD.
(10) (S)-3-Methyl-2-oxopentanoic acid <=> L-Isoleucine. L-Isoleucine + 2-Oxoglutarate <=> (S)-3-Methyl-2-oxopentanoic acid + L-Glutamate (R02199, EC 2.6.1.42). Catalysed by branched-chain amino acid aminotransferase: NWF22_00395.

Reaction sequence 2:
(1) L-Aspartate => 4-Phospho-L-aspartate. ATP + L-Aspartate <=> ADP + 4-Phospho-L-aspartate (R00480, EC 2.7.2.4). Catalysed by aspartate kinase: NWF22_08415.
(2) 4-Phospho-L-aspartate => L-Aspartate 4-semialdehyde. L-Aspartate 4-semialdehyde + Orthophosphate + NADP+ <=> 4-Phospho-L-aspartate + NADPH + H+ (R02291, EC 1.2.1.11). Catalysed by aspartate-semialdehyde dehydrogenase: NWF22_08410.
(3) L-Aspartate 4-semialdehyde => (2S,4S)-4-Hydroxy-2,3,4,5-tetrahydrodipicolinate. L-Aspartate 4-semialdehyde + Pyruvate <=> (2S,4S)-4-Hydroxy-2,3,4,5-tetrahydrodipicolinate + H2O (R10147, EC 4.3.3.7). Catalysed by 4-hydroxy-tetrahydrodipicolinate synthase: dapA (NWF22_21025).
(4) (2S,4S)-4-Hydroxy-2,3,4,5-tetrahydrodipicolinate => 2,3,4,5-Tetrahydrodipicolinate. 2,3,4,5-Tetrahydrodipicolinate + NAD+ + H2O <=> (2S,4S)-4-Hydroxy-2,3,4,5-tetrahydrodipicolinate + NADH + H+ (R04198, EC 1.17.1.8). Catalysed by 4-hydroxy-tetrahydrodipicolinate reductase: NWF22_12210, dapB (NWF22_20915). Alternatively: 2,3,4,5-Tetrahydrodipicolinate + NADP+ + H2O <=> (2S,4S)-4-Hydroxy-2,3,4,5-tetrahydrodipicolinate + NADPH + H+ (R04199, EC 1.17.1.8). Catalysed by 4-hydroxy-tetrahydrodipicolinate reductase: NWF22_12210, dapB.
(5) 2,3,4,5-Tetrahydrodipicolinate => N-Succinyl-2-L-amino-6-oxoheptanedioate. Succinyl-CoA + 2,3,4,5-Tetrahydrodipicolinate + H2O <=> CoA + N-Succinyl-2-L-amino-6-oxoheptanedioate (R04365, EC 2.3.1.117). Catalysed by 2,3,4,5-tetrahydropyridine-2,6-dicarboxylate N-succinyltransferase: dapD (NWF22_01580).
(6) N-Succinyl-2-L-amino-6-oxoheptanedioate => N-Succinyl-LL-2,6-diaminoheptanedioate. N-Succinyl-LL-2,6-diaminoheptanedioate + 2-Oxoglutarate <=> N-Succinyl-2-L-amino-6-oxoheptanedioate + L-Glutamate (R04475, EC 2.6.1.17). Catalysed by acetylornithine/N-succinyldiaminopimelate aminotransferase: NWF22_23760; N-succinyldiaminopimelate aminotransferase: NWF22_16800.
(7) N-Succinyl-LL-2,6-diaminoheptanedioate => LL-2,6-Diaminoheptanedioate. N-Succinyl-LL-2,6-diaminoheptanedioate + H2O <=> Succinate + LL-2,6-Diaminoheptanedioate (R02734, EC 3.5.1.18). Catalysed by succinyl-diaminopimelate desuccinylase: dapE (NWF22_01565).
(8) LL-2,6-Diaminoheptanedioate <=> meso-2,6-Diaminoheptanedioate (R02735, EC 5.1.1.7). Catalysed by diaminopimelate epimerase: dapF (NWF22_21150).
(9) meso-2,6-Diaminoheptanedioate => L-Lysine. meso-2,6-Diaminoheptanedioate <=> L-Lysine + CO2 (R00451, EC 4.1.1.20). Catalysed by diaminopimelate decarboxylase: lysA (NWF22_19575).

Reaction sequence 3 (genes listed for only part of it):
(1) L-Aspartate => 4-Phospho-L-aspartate. Reaction R00480 (NWF22_08415), as in step 1 of reaction sequence 2.
(2) 4-Phospho-L-aspartate => L-Aspartate 4-semialdehyde. Reaction R02291 (NWF22_08410), as in step 2 of reaction sequence 2.
(3) L-Aspartate 4-semialdehyde => L-Homoserine. L-Homoserine + NAD+ <=> L-Aspartate 4-semialdehyde + NADH + H+ (R01773, EC 1.1.1.3). Catalysed by homoserine dehydrogenase: NWF22_19580. Alternatively: L-Homoserine + NADP+ <=> L-Aspartate 4-semialdehyde + NADPH + H+ (R01775, EC 1.1.1.3). Catalysed by homoserine dehydrogenase: NWF22_19580.
(4) L-Homoserine => O-Succinyl-L-homoserine. Succinyl-CoA + L-Homoserine <=> CoA + O-Succinyl-L-homoserine (R01777, EC 2.3.1.46). Catalysed by homoserine O-acetyltransferase/O-succinyltransferase: NWF22_18970.
(5) O-Succinyl-L-homoserine => L-Cystathionine. O-Succinyl-L-homoserine + L-Cysteine <=> L-Cystathionine + Succinate (R03260, EC 2.5.1.48). Catalysed by cystathionine gamma-synthase: NWF22_18465.
(6) From the product of step 3: L-Homoserine => O-Phospho-L-homoserine. ATP + L-Homoserine <=> ADP + O-Phospho-L-homoserine (R01771, EC 2.7.1.39). Catalysed by homoserine kinase: thrB (NWF22_19590).
(7) O-Phospho-L-homoserine => L-Cystathionine. Reaction R13363. No gene is listed for this step.
(8) L-Cystathionine => L-Homocysteine. L-Cystathionine + H2O <=> L-Homocysteine + Ammonia + Pyruvate (R01286, EC 4.4.1.13). Catalysed by cysteine-S-conjugate beta-lyase: NWF22_10440.
(9) L-Homocysteine => L-Methionine. 5-Methyltetrahydrofolate + L-Homocysteine <=> Tetrahydrofolate + L-Methionine (R00946, EC 2.1.1.13). Catalysed by 5-methyltetrahydrofolate--homocysteine methyltransferase: metH (NWF22_22265).

Reaction sequence 4:
(1) 5-Phospho-alpha-D-ribose 1-diphosphate => 1-(5-Phospho-D-ribosyl)-ATP. 1-(5-Phospho-D-ribosyl)-ATP + Diphosphate <=> ATP + 5-Phospho-alpha-D-ribose 1-diphosphate (R01071, EC 2.4.2.17). Catalysed by ATP phosphoribosyltransferase: hisG (NWF22_22325).
(2) 1-(5-Phospho-D-ribosyl)-ATP => Phosphoribosyl-AMP. 1-(5-Phospho-D-ribosyl)-ATP + H2O <=> Phosphoribosyl-AMP + Diphosphate (R04035, EC 3.6.1.31). Catalysed by phosphoribosyl-ATP pyrophosphohydrolase: NWF22_22320.
(3) Phosphoribosyl-AMP => 5-(5-Phospho-D-ribosylaminoformimino)-1-(5-phosphoribosyl)-imidazole-4-carboxamide. Phosphoribosyl-AMP + H2O <=> 5-(5-Phospho-D-ribosylaminoformimino)-1-(5-phosphoribosyl)-imidazole-4-carboxamide (R04037, EC 3.5.4.19). Catalysed by phosphoribosyl-AMP cyclohydrolase: hisI (NWF22_24265).
(4) 5-(5-Phospho-D-ribosylaminoformimino)-1-(5-phosphoribosyl)-imidazole-4-carboxamide <=> N-(5'-Phospho-D-1'-ribulosylformimino)-5-amino-1-(5''-phospho-D-ribosyl)-4-imidazolecarboxamide (R04640, EC 5.3.1.16). Catalysed by phosphoribosyl isomerase A: priA (NWF22_24280).
(5) N-(5'-Phospho-D-1'-ribulosylformimino)-5-amino-1-(5''-phospho-D-ribosyl)-4-imidazolecarboxamide => D-erythro-1-(Imidazol-4-yl)glycerol 3-phosphate. N-(5'-Phospho-D-1'-ribulosylformimino)-5-amino-1-(5''-phospho-D-ribosyl)-4-imidazolecarboxamide + L-Glutamine <=> D-erythro-1-(Imidazol-4-yl)glycerol 3-phosphate + 1-(5'-Phosphoribosyl)-5-amino-4-imidazolecarboxamide + L-Glutamate (R04558, EC 4.3.2.10). Catalysed by imidazole glycerol-phosphate synthase subunit HisF: hisF (NWF22_24270); imidazole glycerol-phosphate synthase subunit HisH: hisH (NWF22_24290).
(6) D-erythro-1-(Imidazol-4-yl)glycerol 3-phosphate => 3-(Imidazol-4-yl)-2-oxopropyl phosphate. D-erythro-1-(Imidazol-4-yl)glycerol 3-phosphate <=> 3-(Imidazol-4-yl)-2-oxopropyl phosphate + H2O (R03457, EC 4.2.1.19). Catalysed by imidazoleglycerol-phosphate dehydratase: hisB (NWF22_24295).
(7) 3-(Imidazol-4-yl)-2-oxopropyl phosphate => L-Histidinol phosphate. L-Histidinol phosphate + 2-Oxoglutarate <=> 3-(Imidazol-4-yl)-2-oxopropyl phosphate + L-Glutamate (R03243, EC 2.6.1.9). Catalysed by histidinol-phosphate aminotransferase: cobC (NWF22_00520), hisC (NWF22_11255), NWF22_17370, NWF22_24300.
(8) L-Histidinol phosphate => L-Histidinol. L-Histidinol phosphate + H2O <=> L-Histidinol + Orthophosphate (R03013, EC 3.1.3.15). Catalysed by histidinol-phosphatase: hisN (NWF22_02140).
(9) L-Histidinol => L-Histidinal. L-Histidinol + NAD+ <=> L-Histidinal + NADH + H+ (R03012, EC 1.1.1.23). Catalysed by histidinol dehydrogenase: hisD (NWF22_24305).
(10) L-Histidinal => L-Histidine. L-Histidinal + H2O + NAD+ <=> L-Histidine + NADH + H+ (R01163, EC 1.1.1.23). Catalysed by histidinol dehydrogenase: hisD.

Reaction sequence 5:
(1) Phosphoenolpyruvate + D-Erythrose 4-phosphate => 2-Dehydro-3-deoxy-D-arabino-heptonate 7-phosphate. Phosphoenolpyruvate + D-Erythrose 4-phosphate + H2O <=> 2-Dehydro-3-deoxy-D-arabino-heptonate 7-phosphate + Orthophosphate (R01826, EC 2.5.1.54). Catalysed by 3-deoxy-7-phosphoheptulonate synthase: NWF22_00225, NWF22_18585.
(2) 2-Dehydro-3-deoxy-D-arabino-heptonate 7-phosphate => 3-Dehydroquinate. 2-Dehydro-3-deoxy-D-arabino-heptonate 7-phosphate <=> 3-Dehydroquinate + Orthophosphate (R03083, EC 4.2.3.4). Catalysed by 3-dehydroquinate synthase: aroB (NWF22_21785).
(3) 3-Dehydroquinate => 3-Dehydroshikimate. 3-Dehydroquinate <=> 3-Dehydroshikimate + H2O (R03084, EC 4.2.1.10). Catalysed by 3-dehydroquinate dehydratase II: aroQ (NWF22_11095).
(4) 3-Dehydroshikimate => Shikimate. Shikimate + NADP+ <=> 3-Dehydroshikimate + NADPH + H+ (R02413, EC 1.1.1.25). Catalysed by shikimate dehydrogenase: NWF22_23510.
(5) Shikimate => Shikimate 3-phosphate. ATP + Shikimate <=> ADP + Shikimate 3-phosphate (R02412, EC 2.7.1.71). Catalysed by shikimate kinase: NWF22_21780.
(6) Shikimate 3-phosphate => 5-O-(1-Carboxyvinyl)-3-phosphoshikimate. Phosphoenolpyruvate + Shikimate 3-phosphate <=> Orthophosphate + 5-O-(1-Carboxyvinyl)-3-phosphoshikimate (R03460, EC 2.5.1.19). Catalysed by 3-phosphoshikimate 1-carboxyvinyltransferase: aroA (NWF22_02780).
(7) 5-O-(1-Carboxyvinyl)-3-phosphoshikimate => Chorismate. 5-O-(1-Carboxyvinyl)-3-phosphoshikimate <=> Chorismate + Orthophosphate (R01714, EC 4.2.3.5). Catalysed by chorismate synthase: aroC (NWF22_21775).

Reaction sequence 6:
(1) L-Glutamate => N-Acetyl-L-glutamate. Acetyl-CoA + L-Glutamate <=> CoA + N-Acetyl-L-glutamate (R00259, EC 2.3.1.1). Catalysed by amino-acid N-acetyltransferase: NWF22_21060; glutamate N-acetyltransferase / amino-acid N-acetyltransferase: argJ (NWF22_23770); N-acetylglutamate synthase: NWF22_13385.
(2) N-Acetyl-L-glutamate => N-Acetyl-L-glutamate 5-phosphate. ATP + N-Acetyl-L-glutamate <=> ADP + N-Acetyl-L-glutamate 5-phosphate (R02649, EC 2.7.2.8). Catalysed by acetylglutamate kinase: argB (NWF22_23765).
(3) N-Acetyl-L-glutamate 5-phosphate => N-Acetyl-L-glutamate 5-semialdehyde. N-Acetyl-L-glutamate 5-semialdehyde + Orthophosphate + NADP+ <=> N-Acetyl-L-glutamate 5-phosphate + NADPH + H+ (R03443, EC 1.2.1.38). Catalysed by N-acetyl-gamma-glutamyl-phosphate reductase: argC (NWF22_23775).
(4) N-Acetyl-L-glutamate 5-semialdehyde => N-Acetylornithine. N-Acetylornithine + 2-Oxoglutarate <=> N-Acetyl-L-glutamate 5-semialdehyde + L-Glutamate (R02283, EC 2.6.1.11). Catalysed by acetylornithine/N-succinyldiaminopimelate aminotransferase: NWF22_23760.
(5) N-Acetylornithine => L-Ornithine. N-Acetylornithine + H2O <=> Acetate + L-Ornithine (R00669, EC 3.5.1.16). Catalysed by acetylornithine deacetylase: NWF22_06875. Alternatively: N-Acetylornithine + L-Glutamate <=> L-Ornithine + N-Acetyl-L-glutamate (R02282, EC 2.3.1.35). Catalysed by glutamate N-acetyltransferase / amino-acid N-acetyltransferase: argJ.

Reaction sequence 7:
(1) Glycerone phosphate <=> D-Glyceraldehyde 3-phosphate. D-Glyceraldehyde 3-phosphate <=> Glycerone phosphate (R01015, EC 5.3.1.1). Catalysed by triosephosphate isomerase (TIM): tpiA (NWF22_21945).
(2) D-Glyceraldehyde 3-phosphate <=> 3-Phospho-D-glyceroyl phosphate. D-Glyceraldehyde 3-phosphate + Orthophosphate + NAD+ <=> 3-Phospho-D-glyceroyl phosphate + NADH + H+ (R01061, EC 1.2.1.12). Catalysed by glyceraldehyde 3-phosphate dehydrogenase (phosphorylating): gap (NWF22_21935).
(3) 3-Phospho-D-glyceroyl phosphate <=> 3-Phospho-D-glycerate. ATP + 3-Phospho-D-glycerate <=> ADP + 3-Phospho-D-glyceroyl phosphate (R01512, EC 2.7.2.3). Catalysed by phosphoglycerate kinase: NWF22_21940.
(4) 3-Phospho-D-glycerate <=> 2-Phospho-D-glycerate. 2-Phospho-D-glycerate <=> 3-Phospho-D-glycerate (R01518, EC 5.4.2.11). Catalysed by 2,3-bisphosphoglycerate-dependent phosphoglycerate mutase: NWF22_05820.
(5) 2-Phospho-D-glycerate <=> Phosphoenolpyruvate. 2-Phospho-D-glycerate <=> Phosphoenolpyruvate + H2O (R00658, EC 4.2.1.11). Catalysed by enolase 1/2/3: eno (NWF22_18200).
(6) Phosphoenolpyruvate => Pyruvate. ATP + Pyruvate <=> ADP + Phosphoenolpyruvate (R00200, EC 2.7.1.40). Catalysed by pyruvate kinase: pyk (NWF22_24215).

Reaction sequence 8:
(1) D-Fructose 6-phosphate + D-Glyceraldehyde 3-phosphate <=> D-Erythrose 4-phosphate + D-Xylulose 5-phosphate (R01067, EC 2.2.1.1). Catalysed by transketolase: tkt (NWF22_21985).
(2) D-Erythrose 4-phosphate + D-Fructose 6-phosphate <=> Sedoheptulose 7-phosphate + D-Glyceraldehyde 3-phosphate. Sedoheptulose 7-phosphate + D-Glyceraldehyde 3-phosphate <=> D-Erythrose 4-phosphate + D-Fructose 6-phosphate (R08575, EC 2.2.1.2). Catalysed by transaldolase: tal (NWF22_21980).
(3) Sedoheptulose 7-phosphate + D-Glyceraldehyde 3-phosphate <=> D-Ribose 5-phosphate + D-Xylulose 5-phosphate (R01641, EC 2.2.1.1). Catalysed by transketolase: tkt.
(4) D-Xylulose 5-phosphate <=> D-Ribulose 5-phosphate. D-Ribulose 5-phosphate <=> D-Xylulose 5-phosphate (R01529, EC 5.1.3.1). Catalysed by ribulose-phosphate 3-epimerase: rpe (NWF22_21885).
(5) D-Ribulose 5-phosphate <=> D-Ribose 5-phosphate. D-Ribose 5-phosphate <=> D-Ribulose 5-phosphate (R01056, EC 5.3.1.6). Catalysed by ribose 5-phosphate isomerase B: NWF22_20275.

Reaction sequence 9:
(1) 3-Phospho-D-glycerate <=> 3-Phosphonooxypyruvate. 3-Phospho-D-glycerate + NAD+ <=> 3-Phosphonooxypyruvate + NADH + H+ (R01513, EC 1.1.1.95). Catalysed by D-3-phosphoglycerate dehydrogenase / 2-oxoglutarate reductase: serA (NWF22_01145).
(2) 3-Phosphonooxypyruvate <=> O-Phospho-L-serine. O-Phospho-L-serine + 2-Oxoglutarate <=> 3-Phosphonooxypyruvate + L-Glutamate (R04173, EC 2.6.1.52). Catalysed by phosphoserine aminotransferase: serC (NWF22_17035).
(3) O-Phospho-L-serine => L-Serine. O-Phospho-L-serine + H2O <=> L-Serine + Orthophosphate (R00582, EC 3.1.3.3). Catalysed by phosphoserine phosphatase: serB (NWF22_01395).

Reaction sequence 10:
(1) Oxaloacetate + Acetyl-CoA => Citrate. Citrate + CoA <=> Acetyl-CoA + H2O + Oxaloacetate (R00351, EC 2.3.3.1). Catalysed by citrate synthase: NWF22_17065, NWF22_17105.
(2) Citrate => Isocitrate. Citrate <=> cis-Aconitate + H2O (R01325, EC 4.2.1.3). Catalysed by aconitate hydratase A / 2-methylisocitrate dehydratase: NWF22_11490, NWF22_22100. Then: Isocitrate <=> cis-Aconitate + H2O (R01900, EC 4.2.1.3). Catalysed by aconitate hydratase A / 2-methylisocitrate dehydratase: NWF22_11490, NWF22_22100. Alternatively: Citrate <=> Isocitrate (R01324, EC 4.2.1.3). Catalysed by aconitate hydratase A / 2-methylisocitrate dehydratase: NWF22_11490, NWF22_22100.
(3) Isocitrate => 2-Oxoglutarate. Isocitrate + NADP+ <=> Oxalosuccinate + NADPH + H+ (R01899, EC 1.1.1.42). Catalysed by isocitrate dehydrogenase: NWF22_22710. Then: Oxalosuccinate <=> 2-Oxoglutarate + CO2 (R00268, EC 1.1.1.42). Catalysed by isocitrate dehydrogenase: NWF22_22710. Alternatively: Isocitrate + NADP+ <=> 2-Oxoglutarate + CO2 + NADPH + H+ (R00267, EC 1.1.1.42). Catalysed by isocitrate dehydrogenase: NWF22_22710.

Reaction sequence 11:
(1) L-Glutamate => L-Glutamyl 5-phosphate. ATP + L-Glutamate <=> ADP + L-Glutamyl 5-phosphate (R00239, EC 2.7.2.11). Catalysed by glutamate 5-kinase: proB (NWF22_20400).
(2) L-Glutamyl 5-phosphate => L-Glutamate 5-semialdehyde. L-Glutamate 5-semialdehyde + Orthophosphate + NADP+ <=> L-Glutamyl 5-phosphate + NADPH + H+ (R03313, EC 1.2.1.41). Catalysed by glutamate-5-semialdehyde dehydrogenase: NWF22_00990.
(3) L-Glutamate 5-semialdehyde => (S)-1-Pyrroline-5-carboxylate. L-Glutamate 5-semialdehyde <=> (S)-1-Pyrroline-5-carboxylate + H2O (R03314). Non-enzymatic.
(4) (S)-1-Pyrroline-5-carboxylate => L-Proline. L-Proline + NADP+ <=> (S)-1-Pyrroline-5-carboxylate + NADPH + H+ (R01251, EC 1.5.1.2). Catalysed by pyrroline-5-carboxylate reductase: proC (NWF22_05775).

Reaction sequence 12:
(1) Carbamoyl phosphate + L-Ornithine => L-Citrulline. Carbamoyl phosphate + L-Ornithine <=> Orthophosphate + L-Citrulline (R01398, EC 2.1.3.3). Catalysed by ornithine carbamoyltransferase: argF (NWF22_23755).
(2) L-Citrulline + L-Aspartate => N-(L-Arginino)succinate. ATP + L-Citrulline + L-Aspartate <=> AMP + Diphosphate + N-(L-Arginino)succinate (R01954, EC 6.3.4.5). Catalysed by argininosuccinate synthase: NWF22_23745.
(3) N-(L-Arginino)succinate => L-Arginine + Fumarate. N-(L-Arginino)succinate <=> Fumarate + L-Arginine (R01086, EC 4.3.2.1). Catalysed by argininosuccinate lyase: argH (NWF22_23740).

Reaction sequence 13:
(1) Chorismate => Anthranilate. Chorismate + Ammonia <=> Anthranilate + Pyruvate + H2O (R00985, EC 4.1.3.27). Catalysed by anthranilate synthase component I: NWF22_24255. Alternatively: Chorismate + L-Glutamine <=> Anthranilate + Pyruvate + L-Glutamate (R00986, EC 4.1.3.27). Catalysed by anthranilate synthase component I: NWF22_24255.
(2) Anthranilate => N-(5-Phospho-D-ribosyl)anthranilate. N-(5-Phospho-D-ribosyl)anthranilate + Diphosphate <=> Anthranilate + 5-Phospho-alpha-D-ribose 1-diphosphate (R01073, EC 2.4.2.18). Catalysed by anthranilate phosphoribosyltransferase: trpD (NWF22_00310).
(3) N-(5-Phospho-D-ribosyl)anthranilate <=> 1-(2-Carboxyphenylamino)-1-deoxy-D-ribulose 5-phosphate (R03509, EC 5.3.1.24). Catalysed by phosphoribosyl isomerase A: priA.
(4) 1-(2-Carboxyphenylamino)-1-deoxy-D-ribulose 5-phosphate => Indoleglycerol phosphate. 1-(2-Carboxyphenylamino)-1-deoxy-D-ribulose 5-phosphate <=> Indoleglycerol phosphate + CO2 + H2O (R03508, EC 4.1.1.48). Catalysed by indole-3-glycerol phosphate synthase: trpC (NWF22_24245).
(5) Indoleglycerol phosphate => L-Tryptophan. L-Serine + Indoleglycerol phosphate <=> L-Tryptophan + D-Glyceraldehyde 3-phosphate + H2O (R02722, EC 4.2.1.20). Catalysed by tryptophan synthase alpha chain: trpA (NWF22_24235); tryptophan synthase beta chain: trpB (NWF22_24240); tryptophan synthase beta chain: NWF22_08655.

Reaction sequence 14:
(1) Chorismate <=> Prephenate (R01715, EC 5.4.99.5). Catalysed by chorismate mutase: NWF22_17395.
(2) Prephenate => Phenylpyruvate. Prephenate <=> Phenylpyruvate + H2O + CO2 (R01373, EC 4.2.1.51). Catalysed by prephenate dehydratase: pheA (NWF22_10765).
(3) Phenylpyruvate => L-Phenylalanine. L-Phenylalanine + 2-Oxoglutarate <=> Phenylpyruvate + L-Glutamate (R00694, EC 2.6.1.9). Catalysed by histidinol-phosphate aminotransferase: cobC, hisC, NWF22_17370, NWF22_24300.

Reaction sequence 15:
(1) Chorismate => Prephenate. Reaction R01715 (NWF22_17395), as in step 1 of reaction sequence 14.
(2) Prephenate => 3-(4-Hydroxyphenyl)pyruvate. Prephenate + NAD+ <=> 3-(4-Hydroxyphenyl)pyruvate + CO2 + NADH + H+ (R01728, EC 1.3.1.12). Catalysed by prephenate dehydrogenase: NWF22_11290.
(3) 3-(4-Hydroxyphenyl)pyruvate => L-Tyrosine. L-Tyrosine + 2-Oxoglutarate <=> 3-(4-Hydroxyphenyl)pyruvate + L-Glutamate (R00734, EC 2.6.1.9). Catalysed by histidinol-phosphate aminotransferase: cobC, hisC, NWF22_17370, NWF22_24300.

Reaction sequence 16 (genes listed for only part of it):
(1) Pyruvate => (R)-2-Methylmalate. Reaction R07399. No gene is listed for this step.
(2) (R)-2-Methylmalate => 2-Methylmaleate. (R)-2-Methylmalate <=> 2-Methylmaleate + H2O (R03896, EC 4.2.1.35). Catalysed by 3-isopropylmalate/(R)-2-methylmalate dehydratase large subunit: leuC (NWF22_01085), leuC (NWF22_13570); 3-isopropylmalate/(R)-2-methylmalate dehydratase small subunit: leuD (NWF22_01080), leuD (NWF22_13565).
(3) 2-Methylmaleate => D-erythro-3-Methylmalate. 2-Methylmaleate + H2O <=> D-erythro-3-Methylmalate (R03898, EC 4.2.1.35). Catalysed by 3-isopropylmalate/(R)-2-methylmalate dehydratase large subunit: leuC; 3-isopropylmalate/(R)-2-methylmalate dehydratase small subunit: leuD.
(4) D-erythro-3-Methylmalate => 2-Oxobutanoate. 2-Oxobutanoate + CO2 + NADH + H+ <=> D-erythro-3-Methylmalate + NAD+ (R00994, EC 1.1.1.85). Catalysed by 3-isopropylmalate dehydrogenase: NWF22_01140.

Reaction sequence 17 (genes listed for only part of it):
(1) D-Ribulose 5-phosphate + Formaldehyde <=> D-arabino-Hex-3-ulose 6-phosphate. Reaction R05338. No gene is listed for this step.
(2) D-arabino-Hex-3-ulose 6-phosphate <=> D-Fructose 6-phosphate. Reaction R05339. No gene is listed for this step.
(3) D-Fructose 6-phosphate <=> D-Fructose 1,6-bisphosphate. ATP + D-Fructose 6-phosphate <=> ADP + D-Fructose 1,6-bisphosphate (R00756, EC 2.7.1.11). Catalysed by 6-phosphofructokinase 2: NWF22_00040; ATP-dependent phosphofructokinase / diphosphate-dependent phosphofructokinase: NWF22_01220.
(4) D-Fructose 1,6-bisphosphate <=> D-Glyceraldehyde 3-phosphate. D-Fructose 1,6-bisphosphate <=> Glycerone phosphate + D-Glyceraldehyde 3-phosphate (R01068, EC 4.1.2.13). Catalysed by fructose-bisphosphate aldolase, class II: fbaA (NWF22_06770); fructose-bisphosphate aldolase / 2-amino-3,7-dideoxy-D-threo-hept-6-ulosonate synthase: NWF22_16005.

Further reactions:
- N-Acetyl-L-citrulline => L-Citrulline. N-Acetyl-L-citrulline + H2O <=> Acetate + L-Citrulline (R09107, EC 3.5.1.16). Catalysed by acetylornithine deacetylase: NWF22_06875.
- L-Threonine => 2-Oxobutanoate. L-Threonine <=> 2-Oxobutanoate + Ammonia (R00996, EC 4.3.1.19). Catalysed by threonine dehydratase: ilvA (NWF22_18470), NWF22_18950, ilvA (NWF22_24440).
- L-Methionine => S-Adenosyl-L-methionine. Orthophosphate + Diphosphate + S-Adenosyl-L-methionine <=> ATP + L-Methionine + H2O (R00177, EC 2.5.1.6). Catalysed by S-adenosylmethionine synthetase: metK (NWF22_21865).
- O-Phospho-L-homoserine => L-Threonine. O-Phospho-L-homoserine + H2O <=> L-Threonine + Orthophosphate (R01466, EC 4.2.3.1). Catalysed by threonine synthase: thrC (NWF22_19585).
- L-Arogenate => L-Phenylalanine. L-Arogenate <=> L-Phenylalanine + H2O + CO2 (R00691, EC 4.2.1.51). Catalysed by prephenate dehydratase: pheA.
- O-Acetyl-L-serine + Hydrogen sulfide => L-Cysteine. O-Acetyl-L-serine + Hydrogen sulfide <=> L-Cysteine + Acetate (R00897, EC 2.5.1.47). Catalysed by cysteine synthase: NWF22_05575.
- L-Serine + L-Homocysteine => L-Cystathionine. L-Serine + L-Homocysteine <=> L-Cystathionine + H2O (R01290, EC 4.2.1.22). Catalysed by cystathionine beta-synthase: NWF22_18460.
- D-Ribose 5-phosphate => 5-Phospho-alpha-D-ribose 1-diphosphate. ATP + D-Ribose 5-phosphate <=> AMP + 5-Phospho-alpha-D-ribose 1-diphosphate (R01049, EC 2.7.6.1). Catalysed by ribose-phosphate pyrophosphokinase: NWF22_18130.
- L-Aspartate 4-semialdehyde => L-2,4-Diaminobutanoate. L-Glutamate + L-Aspartate 4-semialdehyde <=> 2-Oxoglutarate + L-2,4-Diaminobutanoate (R06977, EC 2.6.1.76). Catalysed by diaminobutyrate-2-oxoglutarate transaminase: ectB (NWF22_20415).
- Pyruvate => Oxaloacetate. ATP + Pyruvate + HCO3- <=> ADP + Orthophosphate + Oxaloacetate (R00344, EC 6.4.1.1). Catalysed by pyruvate carboxylase: NWF22_19205.
- 3-Methyl-2-oxobutanoic acid => alpha-Isopropylmalate. alpha-Isopropylmalate + CoA <=> Acetyl-CoA + 3-Methyl-2-oxobutanoic acid + H2O (R01213, EC 2.3.3.13). Catalysed by 2-isopropylmalate synthase: leuA (NWF22_08445).
- alpha-Isopropylmalate => (2R,3S)-3-Isopropylmalate. (2R,3S)-3-Isopropylmalate <=> alpha-Isopropylmalate (R10170, EC 4.2.1.33). Catalysed by 3-isopropylmalate/(R)-2-methylmalate dehydratase large subunit: leuC; 3-isopropylmalate/(R)-2-methylmalate dehydratase small subunit: leuD.
- (2R,3S)-3-Isopropylmalate => 4-Methyl-2-oxopentanoate. (2R,3S)-3-Isopropylmalate + NAD+ <=> 4-Methyl-2-oxopentanoate + CO2 + NADH + H+ (R10052, EC 1.1.1.85). Catalysed by 3-isopropylmalate dehydrogenase: NWF22_01140.
- L-Aspartate => L-Asparagine. ATP + L-Aspartate + L-Glutamine + H2O <=> AMP + Diphosphate + L-Asparagine + L-Glutamate (R00578, EC 6.3.5.4). Catalysed by asparagine synthase (glutamine-hydrolysing): asnB (NWF22_00355), NWF22_03475.
- L-Glutamate => L-Glutamine. ATP + L-Glutamate + Ammonia <=> ADP + Orthophosphate + L-Glutamine (R00253, EC 6.3.1.2). Catalysed by glutamine synthetase: glnA (NWF22_00440), glnA (NWF22_00470), NWF22_04060, NWF22_05490, glnT (NWF22_12140), NWF22_17280.
- L-Glutamine => L-Glutamate. 2 L-Glutamate + NADP+ <=> L-Glutamine + 2-Oxoglutarate + NADPH + H+ (R00114, EC 1.4.1.13). Catalysed by glutamate synthase (NADPH) large chain: gltB (NWF22_10540), gltB (NWF22_24225); glutamate synthase (NADPH) small chain: NWF22_10545, NWF22_24220.
- L-Threonine <=> Glycine. L-Threonine <=> Glycine + Acetaldehyde (R00751, EC 4.1.2.48). Catalysed by threonine aldolase: NWF22_07090.
- Glycine <=> L-Serine. 5,10-Methylenetetrahydrofolate + Glycine + H2O <=> Tetrahydrofolate + L-Serine (R00945, EC 2.1.2.1). Catalysed by glycine hydroxymethyltransferase: NWF22_18645, NWF22_19620.
- L-Serine => Pyruvate. L-Serine <=> Pyruvate + Ammonia (R00220, EC 4.3.1.19). Catalysed by threonine dehydratase: ilvA, NWF22_18950.
- 2-Oxoglutarate <=> L-Glutamate. L-Alanine + 2-Oxoglutarate <=> Pyruvate + L-Glutamate (R00258, EC 2.6.1.2). Catalysed by alanine-synthesizing transaminase: NWF22_07500.
- (S)-1-Pyrroline-5-carboxylate => L-Proline. L-Proline + NAD+ <=> (S)-1-Pyrroline-5-carboxylate + NADH + H+ (R01248, EC 1.5.1.2). Catalysed by pyrroline-5-carboxylate reductase: proC.
- O-Phospho-L-serine => L-Cysteine. O-Phospho-L-serine + Hydrogen sulfide <=> L-Cysteine + Orthophosphate (R07274, EC 2.5.1.47). Catalysed by cysteine synthase: NWF22_05575.
- L-Histidinol => L-Histidine. L-Histidinol + 2 NAD+ + H2O <=> L-Histidine + 2 NADH + 2 H+ (R01158, EC 1.1.1.23). Catalysed by histidinol dehydrogenase: hisD.
- L-Leucine <=> 4-Methyl-2-oxopentanoate. L-Leucine + 2-Oxoglutarate <=> 4-Methyl-2-oxopentanoate + L-Glutamate (R01090, EC 2.6.1.42). Catalysed by branched-chain amino acid aminotransferase: NWF22_00395.

Name of this pathway: Biosynthesis of amino acids - Gordonia mangrovi
KEGG pathway gmg01230
Class: Pathway map

This map presents a modular architecture of the biosynthesis pathways of twenty amino acids, which may be viewed as consisting of the core part and its extensions. The core part is the KEGG module for conversion of three-carbon compounds from glyceraldehyde-3P to pyruvate, together with the pathways around serine and glycine. This KEGG module is the most conserved one in the KEGG MODULE database and is found in almost all the completely sequenced genomes. The extensions are the pathways containing the reaction modules RM001, RM033, RM032, and RM002 for biosynthesis of branched-chain amino acids (left) and basic amino acids (bottom), and the pathways for biosynthesis of histidine and aromatic amino acids (top right). It is interesting to note that the so-called essential amino acids that cannot be synthesized in human and other organisms generally appear in these extensions. Furthermore, the bottom extension of basic amino acids appears to be most divergent containing multiple pathways for lysine biosynthesis and multiple gene sets for arginine biosynthesis.

Modules complete in this genome:
- Valine/isoleucine biosynthesis, pyruvate => valine / 2-oxobutanoate => isoleucine (M00019)
- Serine biosynthesis, glycerate-3P => serine (M00020)
- Shikimate pathway, phosphoenolpyruvate + erythrose-4P => chorismate (M00022)
- Histidine biosynthesis, PRPP => histidine (M00026)
- Ornithine biosynthesis, glutamate => ornithine (M00028)
- Ectoine biosynthesis, aspartate => ectoine (M00033)
- Citrate cycle, first carbon oxidation, oxaloacetate => 2-oxoglutarate (M00010)
- Glycolysis, core module involving three-carbon compounds (M00002)
- PRPP biosynthesis, ribose-5P => PRPP (M00005)
- Pentose phosphate pathway, non-oxidative phase, fructose-6P => ribose-5P (M00007)
- Proline biosynthesis, glutamate => proline (M00015)
- Lysine biosynthesis, succinyl-DAP pathway, aspartate => lysine (M00016)
- Methionine biosynthesis, aspartate => homoserine => methionine (M00017)
- Threonine biosynthesis, aspartate => homoserine => threonine (M00018)
- Isoleucine biosynthesis, threonine => 2-oxobutanoate => isoleucine (M00570)
- Leucine biosynthesis, 2-oxoisovalerate => 2-oxoisocaproate (M00432)
- Arginine biosynthesis, ornithine => arginine (M00844)
